Butanoate metabolism in Oscillibacter sp. KLE 1728 & KLE 1745 & sp. PEA192 / Oscillospiraceae VE202-24 (metagenomic species pangenome msp_0331)
Subsystem of Gut microbiome atlas model msp_0331, a genome-scale metabolic model of Oscillibacter sp. KLE 1728 & KLE 1745 & sp. PEA192 / Oscillospiraceae VE202-24 (metagenomic species pangenome msp_0331). It holds 9 reactions.
The model file names no subsystems; reactions are grouped by the subsystem or pathway that their identifiers have in BiGG, VMH, KEGG or MetaCyc, so a group may be only a fragment of its pathway.

- NAD + CoA + Butanal → NADH + H+ + Butyryl-CoA in the cytosol. butyraldehyde:NAD+ oxidoreductase (CoA-acetylating) (EC 1.2.1.10, 1.2.1.57), no gene assigned.
- NADH + H+ + 4-Oxobutanoate → NAD + 4-Hydroxybutanoate in the cytosol. 4-Hydroxybutanoate:NAD+ oxidoreductase (EC 1.1.1.61), no gene assigned.
- Acetyl-CoA + 4-Hydroxybutanoate ⇌ Acetate + 4-Hydroxybutyryl-CoA in the cytosol. acetyl-CoA: 4-hydroxybutanoate CoA transferase (EC 2.8.3.-), no gene assigned.
- 4-Hydroxybutyryl-CoA ⇌ H2O + 3-Butenoyl-CoA in the cytosol. 4-hydroxybutyryl-CoA dehydratase (EC 4.2.1.120), no gene assigned.
- 3-Butenoyl-CoA ⇌ Crotonyl-CoA in the cytosol. Vinylacetyl-CoA delta3-delta2-isomerase (EC 5.3.3.3), no gene assigned.
- ADP + Butanoylphosphate → ATP + H+ + Butyrate in the cytosol. ATP:butyrate 1-phosphotransferase (EC 2.7.2.7), no gene assigned.
- NADH + H+ + DTYL → NAD + ACTN in the cytosol. Acetoin:NAD+ oxidoreductase (EC 1.1.1.5, 1.1.1.4), no gene assigned.
- NADH + H+ + ACTN → NAD + (S,S)-2,3-Butanediol in the cytosol. (S,S)-Butane-2,3-diol:NAD+ oxidoreductase (EC 1.1.1.76), no gene assigned.
- H2O + NAD + 3-Butyn-1-al → NADH + 2 H+ + 3-Butynoate in the cytosol. 3-Butyn-1-al:NAD+ oxidoreductase (EC 1.2.1.3), no gene assigned.